Carbon metabolism - Chryseobacterium manosquense
KEGG pathway cmaq01200
Organism: Chryseobacterium manosquense (Prokaryotes > Bacteria > Bacteroidota > Chryseobacterium)
The steps and any description are KEGG's general ones. This genome's genes are matched to them by orthology.
Only part of this genome's gene assignments is listed here.
Class: Pathway map

Glycolysis (Embden-Meyerhof pathway), glucose => pyruvate (module M00001, complete in this genome)
1) alpha-D-Glucose => alpha-D-Glucose 6-phosphate. Reaction R01786 or R02189 or R09085.
2) alpha-D-Glucose 6-phosphate <=> D-Fructose 6-phosphate (R13199, EC 5.3.1.9). Catalysed by glucose-6-phosphate isomerase: pgi (H0S70_11810).
3) D-Fructose 6-phosphate => D-Fructose 1,6-bisphosphate. ATP + D-Fructose 6-phosphate <=> ADP + D-Fructose 1,6-bisphosphate (R00756, EC 2.7.1.11). Catalysed by 6-phosphofructokinase 1: pfkA (H0S70_06785).
4) D-Fructose 1,6-bisphosphate <=> Glycerone phosphate + D-Glyceraldehyde 3-phosphate (R01068, EC 4.1.2.13). Catalysed by fructose-bisphosphate aldolase, class II: fbaA (H0S70_10330); fructose-bisphosphate aldolase, class I: H0S70_11670.
5) Glycerone phosphate <=> D-Glyceraldehyde 3-phosphate. Reaction R01015.
6) D-Glyceraldehyde 3-phosphate <=> 3-Phospho-D-glyceroyl phosphate. D-Glyceraldehyde 3-phosphate + Orthophosphate + NAD+ <=> 3-Phospho-D-glyceroyl phosphate + NADH + H+ (R01061, EC 1.2.1.12). Catalysed by glyceraldehyde 3-phosphate dehydrogenase (phosphorylating): gap (H0S70_06790).
7) 3-Phospho-D-glyceroyl phosphate <=> 3-Phospho-D-glycerate. Reaction R01512.
8) 3-Phospho-D-glycerate <=> 2-Phospho-D-glycerate. Reaction R01518.
9) 2-Phospho-D-glycerate <=> Phosphoenolpyruvate. 2-Phospho-D-glycerate <=> Phosphoenolpyruvate + H2O (R00658, EC 4.2.1.11). Catalysed by enolase 1/2/3: eno (H0S70_08835).
10) Phosphoenolpyruvate => Pyruvate. ATP + Pyruvate <=> ADP + Phosphoenolpyruvate (R00200, EC 2.7.1.40). Catalysed by pyruvate kinase: pyk (H0S70_12635).

Citrate cycle, second carbon oxidation, 2-oxoglutarate => oxaloacetate (module M00011, complete in this genome)
1) 2-Oxoglutarate + Enzyme N6-(lipoyl)lysine => [Dihydrolipoyllysine-residue succinyltransferase] S-succinyldihydrolipoyllysine. Reaction R00621 then R03316 or R01700.
2) [Dihydrolipoyllysine-residue succinyltransferase] S-succinyldihydrolipoyllysine => Succinyl-CoA + Enzyme N6-(dihydrolipoyl)lysine. Reaction R02570.
3) Enzyme N6-(dihydrolipoyl)lysine => Enzyme N6-(lipoyl)lysine. Enzyme N6-(dihydrolipoyl)lysine + NAD+ <=> Enzyme N6-(lipoyl)lysine + NADH + H+ (R07618, EC 1.8.1.4). Catalysed by dihydrolipoyl dehydrogenase: lpdA (H0S70_03785), lpdA (H0S70_03980).
4) Succinyl-CoA <=> Succinate. ATP + Succinate + CoA <=> ADP + Orthophosphate + Succinyl-CoA (R00405, EC 6.2.1.5). Catalysed by succinyl-CoA synthetase alpha subunit: sucD (H0S70_13625); succinyl-CoA synthetase beta subunit: sucC (H0S70_12710).
5) Succinate <=> Fumarate. Quinone + Succinate <=> Hydroquinone + Fumarate (R02164, EC 1.3.5.1). Catalysed by succinate dehydrogenase flavoprotein subunit: H0S70_08735; succinate dehydrogenase iron-sulfur subunit: H0S70_00310.
6) Fumarate <=> (S)-Malate. (S)-Malate <=> Fumarate + H2O (R01082, EC 4.2.1.2). Catalysed by fumarate hydratase, class II: fumC (H0S70_11395).
7) (S)-Malate => Oxaloacetate. (S)-Malate + Quinone <=> Oxaloacetate + Hydroquinone (R00361, EC 1.1.5.4). Catalysed by malate dehydrogenase (quinone): mqo (H0S70_02715).

Pentose phosphate pathway, non-oxidative phase, fructose-6P => ribose-5P (module M00007, complete in this genome)
1) D-Fructose 6-phosphate + D-Glyceraldehyde 3-phosphate <=> D-Erythrose 4-phosphate + D-Xylulose 5-phosphate (R01067, EC 2.2.1.1). Catalysed by transketolase: H0S70_00380.
2) D-Erythrose 4-phosphate + D-Fructose 6-phosphate <=> Sedoheptulose 7-phosphate + D-Glyceraldehyde 3-phosphate. Sedoheptulose 7-phosphate + D-Glyceraldehyde 3-phosphate <=> D-Erythrose 4-phosphate + D-Fructose 6-phosphate (R08575, EC 2.2.1.2). Catalysed by transaldolase: fsa (H0S70_04470).
3) Sedoheptulose 7-phosphate + D-Glyceraldehyde 3-phosphate <=> D-Ribose 5-phosphate + D-Xylulose 5-phosphate (R01641, EC 2.2.1.1). Catalysed by transketolase: H0S70_00380.
4) D-Xylulose 5-phosphate <=> D-Ribulose 5-phosphate. Reaction R01529.
5) D-Ribulose 5-phosphate <=> D-Ribose 5-phosphate. D-Ribose 5-phosphate <=> D-Ribulose 5-phosphate (R01056, EC 5.3.1.6). Catalysed by ribose 5-phosphate isomerase B: rpiB (H0S70_10820).

Glycine cleavage system (module M00621, complete in this genome)
1) Glycine + Lipoylprotein <=> [Protein]-S8-aminomethyldihydrolipoyllysine + CO2 (R03425, EC 1.4.4.2). Catalysed by glycine cleavage system P protein (glycine dehydrogenase): gcvP (H0S70_04390).
2) [Protein]-S8-aminomethyldihydrolipoyllysine + Tetrahydrofolate <=> Dihydrolipoylprotein + 5,10-Methylenetetrahydrofolate + Ammonia (R04125, EC 2.1.2.10). Catalysed by glycine cleavage system T protein (aminomethyltransferase): gcvT (H0S70_00525).
3) Dihydrolipoylprotein => Lipoylprotein. Dihydrolipoylprotein + NAD+ <=> Lipoylprotein + NADH + H+ (R03815, EC 1.8.1.4). Catalysed by dihydrolipoyl dehydrogenase: lpdA.
4) From the substrate of step 2: Glycine + Tetrahydrofolate => Ammonia + 5,10-Methylenetetrahydrofolate. Glycine + Tetrahydrofolate + NAD+ <=> 5,10-Methylenetetrahydrofolate + Ammonia + CO2 + NADH + H+ (R01221, EC 1.4.1.27). Catalysed by glycine cleavage system P protein (glycine dehydrogenase): gcvP; dihydrolipoyl dehydrogenase: lpdA; glycine cleavage system T protein (aminomethyltransferase): gcvT; glycine cleavage system H protein: gcvH (H0S70_07730).

Reductive pentose phosphate cycle (Calvin cycle) (module M00165, partly present)
1) CO2 + D-Ribulose 1,5-bisphosphate => 3-Phospho-D-glycerate. Reaction R00024.
2) 3-Phospho-D-glycerate <=> 3-Phospho-D-glyceroyl phosphate. Reaction R01512.
3) 3-Phospho-D-glyceroyl phosphate <=> D-Glyceraldehyde 3-phosphate. Reaction R01061 (gap), as in step 6 of module M00001.
4) D-Glyceraldehyde 3-phosphate <=> Glycerone phosphate. Reaction R01015.
5) D-Glyceraldehyde 3-phosphate + Glycerone phosphate <=> D-Fructose 1,6-bisphosphate. Reaction R01068 (fbaA, H0S70_11670), as in step 4 of module M00001.
6) D-Fructose 1,6-bisphosphate => D-Fructose 6-phosphate. D-Fructose 1,6-bisphosphate + H2O <=> D-Fructose 6-phosphate + Orthophosphate (R00762, EC 3.1.3.11). Catalysed by fructose-1,6-bisphosphatase I: fbp (H0S70_13675).
7) D-Fructose 6-phosphate + D-Glyceraldehyde 3-phosphate <=> D-Erythrose 4-phosphate + D-Xylulose 5-phosphate. Reaction R01067 (H0S70_00380), as in step 1 of module M00007.
8) D-Erythrose 4-phosphate + Glycerone phosphate => Sedoheptulose 1,7-bisphosphate. Sedoheptulose 1,7-bisphosphate <=> Glycerone phosphate + D-Erythrose 4-phosphate (R01829, EC 4.1.2.13). Catalysed by fructose-bisphosphate aldolase, class II: fbaA; fructose-bisphosphate aldolase, class I: H0S70_11670.
9) From the product of step 7: D-Erythrose 4-phosphate + D-Fructose 6-phosphate <=> Sedoheptulose 7-phosphate + D-Glyceraldehyde 3-phosphate. Reaction R08575 (fsa), as in step 2 of module M00007.
10) From the product of step 8: Sedoheptulose 1,7-bisphosphate => Sedoheptulose 7-phosphate. Reaction R01845.
11) Sedoheptulose 7-phosphate + D-Glyceraldehyde 3-phosphate <=> D-Ribose 5-phosphate + D-Xylulose 5-phosphate. Reaction R01641 (H0S70_00380), as in step 3 of module M00007.
12) D-Ribose 5-phosphate <=> D-Ribulose 5-phosphate. Reaction R01056 (rpiB), as in step 5 of module M00007.
13) From the product of step 11: D-Xylulose 5-phosphate <=> D-Ribulose 5-phosphate. Reaction R01529.
14) D-Ribulose 5-phosphate => D-Ribulose 1,5-bisphosphate. Reaction R01523.

Further reactions
- Acetyl-CoA => Malonyl-CoA. ATP + Acetyl-CoA + HCO3- <=> ADP + Orthophosphate + Malonyl-CoA (R00742, EC 6.4.1.2). Catalysed by acetyl-CoA carboxylase, biotin carboxylase subunit: accC (H0S70_08270); acetyl-CoA carboxylase carboxyl transferase subunit alpha: H0S70_08205; acetyl-CoA carboxylase carboxyl transferase subunit beta: accD (H0S70_10325); acetyl-CoA carboxylase biotin carboxyl carrier protein: accB (H0S70_08275).
- (S)-Methylmalonyl-CoA => (R)-Methylmalonyl-CoA. (R)-Methylmalonyl-CoA <=> (S)-Methylmalonyl-CoA (R02765, EC 5.1.99.1). Catalysed by methylmalonyl-CoA/ethylmalonyl-CoA epimerase: mce (H0S70_05880).
- (2S)-Ethylmalonyl-CoA <=> (2R)-Ethylmalonyl-CoA (R09979, EC 5.1.99.1). Catalysed by methylmalonyl-CoA/ethylmalonyl-CoA epimerase: mce.
- Acetate => Acetyl-CoA. ATP + Acetate + CoA <=> AMP + Diphosphate + Acetyl-CoA (R00235, EC 6.2.1.1). Catalysed by acetyl-CoA synthetase: acs (H0S70_03660).
- 5,10-Methylenetetrahydrofolate => 5-Methyltetrahydrofolate. 5-Methyltetrahydrofolate + NAD+ <=> 5,10-Methylenetetrahydrofolate + NADH + H+ (R07168, EC 1.5.1.54). Catalysed by methylenetetrahydrofolate reductase (NADH): metF (H0S70_09110).
- Oxaloacetate => Phosphoenolpyruvate. ATP + Oxaloacetate <=> ADP + Phosphoenolpyruvate + CO2 (R00341, EC 4.1.1.49). Catalysed by phosphoenolpyruvate carboxykinase (ATP): pckA (H0S70_09520).
- 3-Phosphonooxypyruvate => O-Phospho-L-serine. O-Phospho-L-serine + 2-Oxoglutarate <=> 3-Phosphonooxypyruvate + L-Glutamate (R04173, EC 2.6.1.52). Catalysed by phosphoserine aminotransferase: serC (H0S70_03815).
- Citrate <=> Isocitrate (R01324, EC 4.2.1.3). Catalysed by aconitate hydratase A / 2-methylisocitrate dehydratase: H0S70_12160.
- O-Acetyl-L-serine + Hydrogen sulfide => L-Cysteine. O-Acetyl-L-serine + Hydrogen sulfide <=> L-Cysteine + Acetate (R00897, EC 2.5.1.47). Catalysed by cysteine synthase: cysK (H0S70_07825).
- (Z)-But-2-ene-1,2,3-tricarboxylate <=> (2S,3R)-3-Hydroxybutane-1,2,3-tricarboxylate. (2S,3R)-3-Hydroxybutane-1,2,3-tricarboxylate <=> (Z)-But-2-ene-1,2,3-tricarboxylate + H2O (R04425, EC 4.2.1.99). Catalysed by aconitate hydratase A / 2-methylisocitrate dehydratase: H0S70_12160.
- Isocitrate => Glyoxylate. Isocitrate <=> Succinate + Glyoxylate (R00479, EC 4.1.3.1). Catalysed by isocitrate/methylisocitrate lyase: aceA (H0S70_06830).
- (S)-Malate <=> Acetyl-CoA + Glyoxylate. (S)-Malate + CoA <=> Acetyl-CoA + H2O + Glyoxylate (R00472, EC 2.3.3.9). Catalysed by malate synthase: aceB (H0S70_06835).
- Pyruvate => Acetyl-CoA. Pyruvate + CoA + NAD+ <=> Acetyl-CoA + CO2 + NADH + H+ (R00209, EC 1.2.1.104). Catalysed by pyruvate dehydrogenase E1 component subunit alpha: pdhA (H0S70_04770); dihydrolipoyl dehydrogenase: lpdA.
- 2-Oxoglutarate => Succinyl-CoA. 2-Oxoglutarate + CoA + NAD+ <=> Succinyl-CoA + CO2 + NADH + H+ (R08549, EC 1.2.1.105). Catalysed by dihydrolipoyl dehydrogenase: lpdA.
- alpha-D-Glucose 6-phosphate <=> beta-D-Fructose 6-phosphate (R02740, EC 5.3.1.9). Catalysed by glucose-6-phosphate isomerase: pgi.
- L-Serine => Ammonia + Pyruvate. L-Serine <=> Pyruvate + Ammonia (R00220, EC 4.3.1.19). Catalysed by threonine dehydratase: ilvA (H0S70_05560).

Modules complete in this genome
- Cysteine biosynthesis, serine => cysteine (M00021)
- Citrate cycle, first carbon oxidation, oxaloacetate => 2-oxoglutarate (M00010)
- Citrate cycle, second carbon oxidation, 2-oxoglutarate => oxaloacetate (M00011)
- Glyoxylate cycle (M00012)
- Glycolysis, core module involving three-carbon compounds (M00002)
- Glycolysis (Embden-Meyerhof pathway), glucose => pyruvate (M00001)
- Pentose phosphate pathway, non-oxidative phase, fructose-6P => ribose-5P (M00007)
- Glycine cleavage system (M00621)
